AGORA2 Escherichia coli ONT H33 str C48 93: Galactose metabolism
Organism: Escherichia coli ONT H33 str C48 93
11 reactions and 10 genes.

reaction | equation | compartment | EC | gene rule | PMID
galactonate dehydratase | D-Galactonate -> 2-Dehydro-3-deoxy-D-galactonate + Water | cytosol | 4.2.1.6 | C4893_RS04895 | -
2-dehydro-3-deoxygalactonokinase | 2-Dehydro-3-deoxy-D-galactonate + ATP -> 2-Dehydro-3-deoxy-D-galactonate 6-phosphate + ADP + proton | cytosol | 2.7.1.58 | C4893_RS04885 | -
2-dehydro-3-deoxy-6-phosphogalactonate aldolase | 2-Dehydro-3-deoxy-D-galactonate 6-phosphate <-> Glyceraldehyde 3-phosphate + Pyruvate | cytosol | 4.1.2.21 | C4893_RS04890 | -
Tagatose-bisphosphate aldolase | D-Tagatose 1,6-biphosphate <-> Dihydroxyacetone phosphate + Glyceraldehyde 3-phosphate | cytosol | 4.1.2.40 | C4893_RS07660 | -
Galactitol-1-phosphate dehydrogenase | Galactitol 1-phosphate + Nicotinamide adenine dinucleotide <-> proton + Nicotinamide adenine dinucleotide - reduced + D-Tagatose 6-phosphate | cytosol | 1.1.1.251 | C4893_RS12530 | -
b-galactosidase | Water + Lactose -> D-Galactose + D-glucose | cytosol | 3.2.1.23 | C4893_RS20845 | -
Galactokinase | ATP + D-Galactose -> ADP + D-galactopyranose 1-phosphate + proton | cytosol | 2.7.1.6 | C4893_RS19530 | -
Galactose-1-Phosphate Uridylyltransferase | D-galactopyranose 1-phosphate + proton + UTP <-> Diphosphate + UDP-D-galactose(2-) | cytosol | 2.7.7.10, 2.7.7.64 | C4893_RS19525 | -
UDPglucose 4-Epimerase | UDPglucose <-> UDP-D-galactose(2-) | cytosol | 5.1.3.2 | C4893_RS19520 | -
UDPglucose-Hexose-1-Phosphate Uridylyltransferase | D-galactopyranose 1-phosphate + UDPglucose <-> D-Glucose 1-phosphate + UDP-D-galactose(2-) | cytosol | 2.7.7.12 | - | -
UTP-Glucose-1-Phosphate Uridylyltransferase | D-Glucose 1-phosphate + proton + UTP <-> Diphosphate + UDPglucose | cytosol | 2.7.7.9 | C4893_RS17565 | -